AGORA2 Campylobacter upsaliensis JV21: Pyrimidine synthesis
Organism: Campylobacter upsaliensis JV21
10 reactions and 12 genes.

1. Carbamoyl-Phosphate Synthase (Glutamine-Hydrolysing) (CBPS), EC 6.3.5.5
   2 ATP + L-glutamine + H2O + Bicarbonate => 2 ADP + Carbamoyl phosphate + L-glutamate + 2 H+ + phosphate  (cytosol)
   Genes: 888826.3.1086_4.peg or 888826.3.1439_1.peg

2. aspartate carbamoyltransferase (ASPCT), EC 2.1.3.2
   L-aspartate + Carbamoyl phosphate => N-Carbamoyl-L-aspartate + H+ + phosphate  (cytosol)
   Genes: 888826.3.504_5.peg

3. Dihydroorotase (DHORTS), EC 3.5.2.3
   (S)-dihydroorotate + H2O <=> N-Carbamoyl-L-aspartate + H+  (cytosol)
   Genes: 888826.3.1025_6.peg

4. CTP Synthase (Glutamine) (CTPS2), EC 6.3.4.2
   ATP + L-glutamine + H2O + UTP => ADP + CTP + L-glutamate + 2 H+ + phosphate  (cytosol)
   Genes: 888826.3.1465_19.peg

5. dihydoorotic acid dehydrogenase (quinone8) (DHORD2), EC 1.3.5.2
   (S)-dihydroorotate + Ubiquinone-8 => Orotate + Ubiquinol-8  (cytosol)
   Genes: 888826.3.774_7.peg

6. Orotidine-5-phosphate pyrophosphate phosphoribosyltransferase (OROTPT), EC 2.4.2.10
   Orotate + 5-Phospho-alpha-D-ribose 1-diphosphate => Orotidine 5-phosphate + Diphosphate  (cytosol)
   Genes: 888826.3.1075_13.peg

7. Orotidine-5-Phosphate Decarboxylase (OMPDC), EC 4.1.1.23
   H+ + Orotidine 5-phosphate => CO2 + UMP  (cytosol)
   Genes: 888826.3.1385_14.peg

8. dihydroorotic acid (menaquinone-8) (DHORD5), EC 1.3.5.2
   (S)-dihydroorotate + Menaquinone 8 => Menaquinol 8 + Orotate  (cytosol)
   Genes: 888826.3.774_7.peg

9. (S)-Dihydroorotateoxygen oxidoreductase (DHORDi), EC 1.3.3.1
   (S)-dihydroorotate + O2 => Hydrogen peroxide + Orotate  (cytosol)
   Genes: 888826.3.peg.774

10. yUMP synthetase (YUMPS), EC 4.2.1.70
   alpha-D-Ribose 5-phosphate + uracil <=> H2O + Pseudouridine 5-phosphate  (cytosol)
   Genes: (888826.3.peg.375 and 888826.3.peg.500) or 888826.3.peg.798